One subsystem of iRH830_sap_KO_aspta.smbl (St659/SodalisFBAEvolution), a genome-scale metabolic model of an organism or community that the file does not name: 28 reactions.
The model file names no subsystems; reactions are grouped by the subsystem or pathway that their identifiers have in BiGG, VMH, KEGG or MetaCyc, so a group may be only a fragment of its pathway.

1. ATP synthase (four protons for one ATP), EC 3.6.3.14
   ADP C10H12N5O10P2 [cytosol] + 4 H+ [extracellular space] + Phosphate [cytosol] <-> ATP C10H12N5O13P3 [cytosol] + H2O [cytosol] + 3 H+ [cytosol]

2. Carnityl-CoA dehydratse, EC 4.2.1.149
   L-Carnitinyl-CoA <-> Crotonobetainyl-CoA + H2O  (cytosol)

3. Cytochrome oxidase bd (ubiquinol-8: 2 protons)
   2 H+ [cytosol] + 0.5 O2 [cytosol] + Ubiquinol-8 [cytosol] -> H2O [cytosol] + 2 H+ [extracellular space] + Ubiquinone-8 [cytosol]

4. Cytochrome oxidase bd (ubiquinol-8: 2 protons) (periplasm)
   2 H+ [cytosol] + 0.5 O2 [cytosol] + Ubiquinol-8 [cytosol] -> H2O [cytosol] + 2 H+ [periplasm] + Ubiquinone-8 [cytosol]

5. Cytochrome oxidase bo3 (ubiquinol-8: 2.5 protons)
   2.5 H+ [cytosol] + 0.5 O2 [cytosol] + Ubiquinol-8 [cytosol] -> H2O [cytosol] + 2.5 H+ [extracellular space] + Ubiquinone-8 [cytosol]

6. Glycerol-3-phosphate dehydrogenase (ubiquinone-8)
   Glycerol 3-phosphate + Ubiquinone-8 -> Dihydroxyacetone phosphate + Ubiquinol-8  (cytosol)

7. Glucose dehydrogenase (ubiquinone-8 as acceptor)
   D-Glucose [extracellular space] + H2O [extracellular space] + Ubiquinone-8 [cytosol] -> D-Gluconate [extracellular space] + H+ [extracellular space] + Ubiquinol-8 [cytosol]

8. Glucose dehydrogenase (ubiquinone-8 as acceptor) (periplasm)
   D-Glucose [periplasm] + H2O [periplasm] + Ubiquinone-8 [cytosol] -> D-Gluconate [periplasm] + H+ [periplasm] + Ubiquinol-8 [cytosol]

9. L-Lactate dehydrogenase (ubiquinone), EC 1.1.2.3
   L-Lactate + Ubiquinone-8 -> Pyruvate + Ubiquinol-8  (cytosol)

10. Pyruvate oxidase
   H2O + Pyruvate + Ubiquinone-8 -> Acetate + CO2 + Ubiquinol-8  (cytosol)

11. D-lactate dehydrogenase
   D-Lactate + Ubiquinone-8 -> Pyruvate + Ubiquinol-8  (cytosol)

12. NADH dehydrogenase (ubiquinone-8 )
   H+ + NADH + Ubiquinone-8 -> NAD+ + Ubiquinol-8  (cytosol)

13. NAD transhydrogenase, EC 1.6.1.1, 1.6.1.2, 1.6.1.3
   NAD+ + NADPH -> NADH + NADP+  (cytosol)

14. Nitrate reductase (Ubiquinol-8)
   2 H+ [cytosol] + Nitrate [cytosol] + Ubiquinol-8 [cytosol] -> H2O [cytosol] + 2 H+ [extracellular space] + Nitrite [cytosol] + Ubiquinone-8 [cytosol]

15. Succinate dehyrdogenase
   FADH2 + Ubiquinone-8 <-> FAD + Ubiquinol-8  (cytosol)

16. NAD(P) transhydrogenase, EC 1.6.1.1
   2 H+ [extracellular space] + NADH [cytosol] + NADP+ [cytosol] -> 2 H+ [cytosol] + NAD+ [cytosol] + NADPH [cytosol]

17. Thioredoxin reductase (NADPH), EC 1.6.4.5, 1.8.1.9
   H+ + NADPH + Oxidized thioredoxin -> NADP+ + Reduced thioredoxin  (cytosol)

18. Dimethyl sulfoxide reductase (Menaquinol 8)
   Dimethyl sulfoxide + Menaquinol 8 -> Dimethyl sulfide + H2O + Menaquinone 8  (cytosol)

19. L-Lactate dehydrogenase (menaquinone), EC 1.1.2.3
   L-Lactate + Menaquinone 8 -> Menaquinol 8 + Pyruvate  (cytosol)

20. Nitrate reductase (Menaquinol-8)
   2 H+ [cytosol] + Menaquinol 8 [cytosol] + Nitrate [cytosol] -> H2O [cytosol] + 2 H+ [extracellular space] + Menaquinone 8 [cytosol] + Nitrite [cytosol]

21. NADH dehydrogenase (menaquinone-8 & 0 protons)
   H+ + Menaquinone 8 + NADH -> Menaquinol 8 + NAD+  (cytosol)

22. Quinol monooxygenase (menaquinol 8)
   Menaquinol 8 + 2 O2 -> 2 H+ + Menaquinone 8 + 2 Superoxide anion  (cytosol)

23. NADH dehydrogenase (menaquinone-8 & 2 protons), EC 1.6.5.3
   3 H+ [cytosol] + Menaquinone 8 [cytosol] + NADH [cytosol] -> 2 H+ [extracellular space] + Menaquinol 8 [cytosol] + NAD+ [cytosol]

24. Trimethylamine N-oxide reductase (menaquinol 8)
   H+ + Menaquinol 8 + Trimethylamine N-oxide -> H2O + Menaquinone 8 + Trimethylamine  (cytosol)

25. Dimethyl sulfoxide reductase (Demethylmenaquinol 8)
   2-Demethylmenaquinol 8 + Dimethyl sulfoxide -> 2-Demethylmenaquinone 8 + Dimethyl sulfide + H2O  (cytosol)

26. NADH dehydrogenase (demethylmenaquinone-8 & 2.8 protons), EC 1.6.5.3
   2-Demethylmenaquinone 8 [cytosol] + 3.8 H+ [cytosol] + NADH [cytosol] -> 2-Demethylmenaquinol 8 [cytosol] + 2.8 H+ [extracellular space] + NAD+ [cytosol]

27. Trimethylamine N-oxide reductase (demethylmenaquinol 8)
   2-Demethylmenaquinol 8 + H+ + Trimethylamine N-oxide -> 2-Demethylmenaquinone 8 + H2O + Trimethylamine  (cytosol)

28. NADH dehydrogenase (demethylmenaquinone-8 & 0 protons)
   2-Demethylmenaquinone 8 + H+ + NADH -> 2-Demethylmenaquinol 8 + NAD+  (cytosol)

Subsystem: Oxidative Phosphorylation